AGORA2 Blautia nov ERR2221170: Tryptophan metabolism
Organism: Blautia nov ERR2221170
4 reactions and 3 genes.

1. Acetyl Coenzyme A C-Acetyltransferase, EC 2.3.1.9
   2 Acetyl-CoA <=> Acetoacetyl-CoA + Coenzyme A  (cytosol)
   Genes: ERR2221170.contigs.RAST.CDS.984 or ERR2221170.contigs.RAST.CDS.984

2. tryptophan synthase (indoleglycerol phosphate), EC 4.2.1.20
   C-(3-Indolyl)-glycerol 3-phosphate + L-serine => Glyceraldehyde 3-phosphate + Water + L-tryptophan  (cytosol)
   Genes: ERR2221170.contigs.RAST.CDS.1863 and ERR2221170.contigs.RAST.CDS.1862

3. (1S,2R)-1-C-(indol-3-yl)glycerol 3-phosphate, EC 4.2.1.20
   C-(3-Indolyl)-glycerol 3-phosphate <=> Glyceraldehyde 3-phosphate + Indole  (cytosol)
   Genes: ERR2221170.contigs.RAST.CDS.1863 and ERR2221170.contigs.RAST.CDS.1862

4. tryptophan synthase (indole), EC 4.2.1.122, 4.2.1.20
   Indole + L-serine => Water + L-tryptophan  (cytosol)
   Genes: ERR2221170.contigs.RAST.CDS.1863 and ERR2221170.contigs.RAST.CDS.1862